Peptidoglycan biosynthesis in an organism or community that the file does not name
Subsystem of 1496.2748.PATRIC.KEGGprot.bhi (csbl/cdifficile_diet_interactions), a genome-scale metabolic model of an organism or community that the file does not name. It holds 8 reactions and 9 genes.
The model file names no subsystems; reactions are grouped by the subsystem or pathway that their identifiers have in BiGG, VMH, KEGG or MetaCyc, so a group may be only a fragment of its pathway.
Gene identifiers with a prefix, such as halk:CUU95_12670, appear to be sequence matches in KEGG and can belong to other species.

reaction | equation | compartment | EC | gene rule | PMID
rxn03140_c: Udp-N-Acetylmuramoyl-L-Alanyl-D-Glutamyl-L-Lysine:Alanyl-D-Alanine Ligase (Adp-Forming) | UDP-N-acetylmuramoyl-L-alanyl-D-glutamyl-L-lysine + ATP + Ala-Ala <=> UDP-N-acetylmuramoyl-L-alanyl-D-glutamyl-L-lysyl-D-alanyl-D-alanine + ADP + Phosphate + H+ | cytosol | 6.3.2.10 | halk:CUU95_12670 or cdc:CD196_2496 or thu:AC731_011185 or dsf:UWK_01734 | -
rxn03901_c: Undecaprenyl-diphosphate phosphohydrolase | Bactoprenyl diphosphate + H2O => Phosphate + 2 H+ + Undecaprenylphosphate | cytosol | 3.6.1.27 | cdc:CD196_2774 or cdc:CD196_1195 | -
rxn03903_c: Udpmurac(Oyl-L-Ala-D-Gamma-Glu-L-Lys-D-Ala-D-Ala):Undecaprenyl-Phosphate Phospho-N-Acetylmuramoyl-Pentapeptide-Transferase | UDPMurAc(oyl-L-Ala-D-gamma-Glu-L-Lys-D-Ala-D-Ala) + Undecaprenylphosphate <=> MurAc(oyl-L-Ala-D-gamma-Glu-L-Lys-D-Ala-D-Ala)-diphospho- undecaprenol + UMP | cytosol | 2.7.8.13 | pdc:CDIF630_02908 | -
rxn03904_c: Udp-N-Acetylmuramoyl-L-Alanyl-Gamma-D-Glutamyl-Meso-2,6-Diaminopimeloyl-D-Alanyl-D-Alanine:Undecaprenyl-Phosphate Phospho-N-Acetylmuramoyl-Pentapeptide-Transferase | Undecaprenylphosphate + UDP-N-acetylmuramoyl-L-alanyl-D-glutamyl-6-carboxy-L-lysyl-D-alanyl- D-alanine <=> UMP + Undecaprenyl-diphospho-N-acetylmuramoyl-L-alanyl-D-glutamyl-meso-2-6-diaminopimeloyl-D-alanyl-D-alanine | cytosol | 2.7.8.13 | pdc:CDIF630_02908 | -
rxn03408_c: Udp-N-Acetyl-D-Glucosamine:Undecaprenyl-Diphospho-N-Acetylmuramoyl-L-Alanyl-Gamma-D-Glutamyl-Meso-2,6-Diaminopimeloyl-D-Alanyl-D-Alanine 4-Beta-N-Acetylglucosaminlytransferase | Undecaprenyl-diphospho-N-acetylmuramoyl-L-alanyl-D-glutamyl-meso-2-6-diaminopimeloyl-D-alanyl-D-alanine + UDP-N-acetylglucosamine <=> Undecaprenyl-diphospho-N-acetylmuramoyl--N-acetylglucosamine-L-ala-D-glu-meso-2-6-diaminopimeloyl-D-ala-D-ala + UDP | cytosol | 2.4.1.227 | pdc:CDIF630_02905 or lxy:O159_16300 | -
rxn03933_c: Udp-N-Acetyl-D-Glucosamine:N-Acetyl-Alpha-D-Muramyl(Oyl-L-Ala-Gamma-D-Glu-L-Lys-D-Ala-D-Ala)-Diphosphoundecaprenol 4-Beta-N-Acetylglucosaminlytransferase | MurAc(oyl-L-Ala-D-gamma-Glu-L-Lys-D-Ala-D-Ala)-diphospho- undecaprenol + UDP-N-acetylglucosamine <=> Undecaprenyl-diphospho-N-acetylmuramoyl-(N-acetylglucosamine)-L-alanyl-gamma-D-glutamyl-L-lysyl-D-alanyl-D-alanine + UDP | cytosol | 2.4.1.227 | pdc:CDIF630_02905 or lxy:O159_16300 | -
rxn02010_c: UDP-N-acetylmuramoyl-L-alanyl-D-glutamate:L-lysine ligase | ATP + L-Lysine + UDP-N-acetylmuramoyl-L-alanyl-D-glutamate => UDP-N-acetylmuramoyl-L-alanyl-gamma-D-glutamyl-L-lysine + ADP + Phosphate + H+ | cytosol | 6.3.2.7 | - | -
rxn03141_c: UDP-N-acetylmuramoyl-L-alanyl-D-glutamyl-L-lysine:alanyl-D-alanine | UDP-N-acetylmuramoyl-L-alanyl-gamma-D-glutamyl-L-lysine + ATP + Ala-Ala => UDPMurAc(oyl-L-Ala-D-gamma-Glu-L-Lys-D-Ala-D-Ala) + ADP + Phosphate + H+ | cytosol | 6.3.2.10 | - | -